Pyruvate metabolism in Porphyromonas gingivalis A7A1-28
Subsystem of 1403338.3 (emmamglass/PATHGENN), a genome-scale metabolic model of Porphyromonas gingivalis A7A1-28. It holds 5 reactions and 9 genes.
The model file names no subsystems; reactions are grouped by the subsystem or pathway that their identifiers have in BiGG, VMH, KEGG or MetaCyc, so a group may be only a fragment of its pathway.
Gene identifiers with a prefix, such as pgt:PGTDC60_1391, appear to be sequence matches in KEGG and can belong to other species.

1. Malate Dehydrogenase (Oxaloacetate Decarboxylating) (Nadp+), EC 1.1.1.40
   L-Malate + NADP ⇌ NADPH + CO2 + Pyruvate  (cytosol)
   Genes: pgt:PGTDC60_1391

2. Ppdk, EC 2.7.9.1
   ATP + Phosphate + Pyruvate → AMP + Phosphoenolpyruvate + PPi + 2 H+  (cytosol)
   Genes: pgt:PGTDC60_0938

3. Glyoxalase Ii, EC 3.1.2.6
   (R)-S-Lactoylglutathione + H2O ⇌ GSH + D-Lactate + H+  (cytosol)
   Genes: dge:Dgeo_2681 or pgn:PGN_1095 or pgi:PG_1571 or bpro:PMF13cell1_03365 or fba:FIC_01582

4. (R)-S-Lactoylglutathione methylglyoxal-lyase (isomerizing), EC 4.4.1.5
   (R)-S-Lactoylglutathione ⇌ 2-Oxopropanal + GSH  (cytosol)
   Genes: pgn:PGN_0773

5. Acetyl-CoA hydrolase, EC 3.1.2.1
   H2O + Acetyl-CoA → CoA + Acetate + H+  (cytosol)
   Genes: lbi:LEPBI_I0851

Genes: pgt:PGTDC60_1391, dge:Dgeo_2681, pgn:PGN_1095, pgi:PG_1571, bpro:PMF13cell1_03365, fba:FIC_01582, pgt:PGTDC60_0938, pgn:PGN_0773, lbi:LEPBI_I0851